Ascorbate and aldarate metabolism in Escherichia coli PA48
Subsystem of AGORA2 Escherichia coli PA48, a genome-scale metabolic model of Escherichia coli PA48, version 2.01. It holds 6 reactions and 4 genes.

reaction | equation | compartment | EC | gene rule | PMID
L-ascorbate 6-phosphate lactonase | L-ascorbate-6-phosphate + Water => 3-keto-L-gulonate-6-phosphate + proton | cytosol | 3.1.1.- | BC52_RS02335 | -
galactarate dehydratase | D-Galactarate => 5-Dehydro-4-deoxy-D-glucarate + Water | cytosol | 4.2.1.42 | BC52_RS07390 | -
5-dehydro-4-deoxyglucarate aldolase | 5-Dehydro-4-deoxy-D-glucarate => 2-Hydroxy-3-oxopropanoate + Pyruvate | cytosol | 4.1.2.20 | BC52_RS07400 | -
2-dehydro-3-deoxyglucarate aldolase (EC 4.1.2.20) | 2-Hydroxy-3-oxopropanoate + Pyruvate <=> 2-Dehydro-3-deoxy-D-glucarate | cytosol | 4.1.2.20 | BC52_RS07400 | -
glucarate dehydratase | D-glucarate(2-) => 5-Dehydro-4-deoxy-D-glucarate + Water | cytosol | 4.2.1.40 | BC52_RS09080 | -
D-glucarate hydro-lyase | D-glucarate(2-) => 2-Dehydro-3-deoxy-D-glucarate + Water | cytosol | 4.2.1.40 | BC52_RS09080 | -

Genes: BC52_RS07400, BC52_RS02335, BC52_RS07390, BC52_RS09080